# Microbial metabolism in diverse environments - Candidatus Filomicrobium marinum Y (part 2 of 2)
KEGG pathway fiy01120
Organism: Candidatus Filomicrobium marinum Y (Prokaryotes > Bacteria > Alphaproteobacteria > Filomicrobium)
Projected from a reference pathway through KEGG orthologs, so not all of it need apply to this organism.

[Further reactions]
  Toluene <=> Benzyl alcohol. Benzyl alcohol + 2 Oxidized ferredoxin + H2O <=> Toluene + Oxygen + 2 Reduced ferredoxin + 2 H+ (R02550, EC 1.14.15.26, 1.14.13.-). Catalysed by toluene monooxygenase system ferredoxin subunit: msmC (BN1229_v1_2376); toluene monooxygenase electron transfer component: msmD (BN1229_v1_2377).
  Nitrate <=> Nitrite. Nitrate + Hydroquinone <=> Nitrite + Quinone + H2O (R09497, EC 1.7.5.1). Catalysed by nitrate reductase / nitrite oxidoreductase, alpha subunit: narG; nitrate reductase / nitrite oxidoreductase, beta subunit: narY; nitrate reductase gamma subunit: narI.
  Methanol <=> Formaldehyde. Methanol + 2 Ferricytochrome cL <=> Formaldehyde + 2 Ferrocytochrome cL + 2 H+ (R01146, EC 1.1.2.10, 1.1.2.7). Catalysed by methanol dehydrogenase (cytochrome c) subunit 1: mxaF (BN1229_v1_3401); methanol dehydrogenase (cytochrome c) subunit 2: mxaI (BN1229_v1_3398); lanthanide-dependent methanol dehydrogenase: xoxF (BN1229_v1_0564), xoxF (BN1229_v1_3533).
  Thiosulfate <=> Sulfate. Thiosulfate + 5 H2O + 8 Ferricytochrome c <=> 2 Sulfate + 8 Ferrocytochrome c + 10 H+ (R10151). Catalysed by L-cysteine S-thiosulfotransferase: soxA (BN1229_v1_0550), soxA (BN1229_v1_2973); L-cysteine S-thiosulfotransferase: BN1229_v1_0547, BN1229_v1_2972; S-sulfosulfanyl-L-cysteine sulfohydrolase: BN1229_v1_3688; sulfane dehydrogenase subunit SoxC: soxC (BN1229_v1_2364), BN1229_v1_3689; sulfur-oxidizing protein SoxY: BN1229_v1_0548, BN1229_v1_0562, BN1229_v1_1560, BN1229_v1_3028, BN1229_v1_3685; sulfur-oxidizing protein SoxZ: BN1229_v1_0549, soxZ (BN1229_v1_3027), BN1229_v1_3686; S-disulfanyl-L-cysteine oxidoreductase SoxD: soxD (BN1229_v1_2365), BN1229_v1_3690.
  Hydrogen sulfide <=> Sulfur. Hydrogen sulfide + 2 Ferricytochrome c <=> Sulfur + 2 Ferrocytochrome c + 2 H+ (R09499, EC 1.8.2.3). Catalysed by sulfide dehydrogenase [flavocytochrome c] flavoprotein chain: fccB (BN1229_v1_3376), fccB (BN1229_v1_3668); cytochrome subunit of sulfide dehydrogenase: BN1229_v1_3375.
  (Z)-But-2-ene-1,2,3-tricarboxylate <=> (2S,3R)-3-Hydroxybutane-1,2,3-tricarboxylate. (2S,3R)-3-Hydroxybutane-1,2,3-tricarboxylate <=> (Z)-But-2-ene-1,2,3-tricarboxylate + H2O (R04425, EC 4.2.1.99). Catalysed by aconitate hydratase A / 2-methylisocitrate dehydratase: acnA.
  Nitric oxide <=> Nitrous oxide. 2 Nitric oxide + 2 Ferrocytochrome c + 2 H+ <=> Nitrous oxide + 2 Ferricytochrome c + H2O (R00294, EC 1.7.2.5). Catalysed by nitric oxide reductase subunit C: norC (BN1229_v1_2800); nitric oxide reductase subunit B: norB (BN1229_v1_2797).
  Acetate <=> Acetyl-CoA. ATP + Acetate + CoA <=> ADP + Acetyl-CoA + Orthophosphate (R00229, EC 6.2.1.13). Catalysed by acetate---CoA ligase (ADP-forming): BN1229_v1_0807.
  Acetaldehyde <=> Acetate. Acetaldehyde + NADP+ + H2O <=> Acetate + NADPH + H+ (R00711, EC 1.2.1.-). Catalysed by aldehyde dehydrogenase: acoD (BN1229_v1_3721).
  Glycolate <=> Glyoxylate. Glycolate + Oxygen <=> Glyoxylate + Hydrogen peroxide (R00475, EC 1.1.3.15). Catalysed by glycolate dehydrogenase FAD-linked subunit: glcD (BN1229_v1_0178); glycolate dehydrogenase FAD-binding subunit: BN1229_v1_0179; glycolate dehydrogenase iron-sulfur subunit: glcF (BN1229_v1_0180).
  Glycolate <=> Glyoxylate. Glycolate + Acceptor <=> Glyoxylate + Reduced acceptor (R00476, EC 1.1.99.14). Catalysed by glycolate dehydrogenase FAD-linked subunit: glcD; glycolate dehydrogenase FAD-binding subunit: BN1229_v1_0179; glycolate dehydrogenase iron-sulfur subunit: glcF.
  Glycolate <=> Glyoxylate. Glycolate + NAD+ <=> Glyoxylate + NADH + H+ (R00717, EC 1.1.1.26). Catalysed by glyoxylate reductase: gyaR.
  Pyruvate <=> Phosphoenolpyruvate. ATP + Pyruvate <=> ADP + Phosphoenolpyruvate (R00200, EC 2.7.1.40). Catalysed by pyruvate kinase: pyk (BN1229_v1_2326).
  Pyruvate <=> Acetyl-CoA. Pyruvate + CoA + NAD+ <=> Acetyl-CoA + CO2 + NADH + H+ (R00209, EC 1.2.1.104). Catalysed by pyruvate dehydrogenase E1 component: aceE (BN1229_v1_2183); dihydrolipoyl dehydrogenase: lpd (BN1229_v1_1127), pdhL (BN1229_v1_2185); pyruvate dehydrogenase E2 component (dihydrolipoyllysine-residue acetyltransferase): pdhB (BN1229_v1_2184), BN1229_v1_3102.
  Pyruvate + Succinate semialdehyde <=> 2,4-Dihydroxyhept-2-enedioate. Succinate semialdehyde + Pyruvate <=> 2,4-Dihydroxyhept-2-enedioate (R01647, EC 4.1.2.52). Catalysed by 4-hydroxy-2-oxoheptanedioate aldolase: BN1229_v1_1206.
  Succinate semialdehyde <=> Succinate. Succinate semialdehyde + NAD+ + H2O <=> Succinate + NADH + H+ (R00713, EC 1.2.1.16). Catalysed by succinate-semialdehyde dehydrogenase / glutarate-semialdehyde dehydrogenase: gabD.
  Succinate semialdehyde <=> Succinate. Succinate semialdehyde + NADP+ + H2O <=> Succinate + NADPH + H+ (R00714, EC 1.2.1.16, 1.2.1.79). Catalysed by succinate-semialdehyde dehydrogenase / glutarate-semialdehyde dehydrogenase: gabD.
  (S)-3-Hydroxybutanoyl-CoA <=> Acetoacetyl-CoA. (S)-3-Hydroxybutanoyl-CoA + NADP+ <=> Acetoacetyl-CoA + NADPH + H+ (R01976, EC 1.1.1.157). Catalysed by 3-hydroxybutyryl-CoA dehydrogenase: BN1229_v1_0810, hbdA.
  L-Glutamate <=> L-Glutamine. 2 L-Glutamate + NADP+ <=> L-Glutamine + 2-Oxoglutarate + NADPH + H+ (R00114, EC 1.4.1.13). Catalysed by glutamate synthase (NADPH) large chain: gltB; glutamate synthase (NADPH) small chain: gltD.
  L-Glutamate <=> 2-Oxoglutarate. L-Glutamate + NAD+ + H2O <=> 2-Oxoglutarate + Ammonia + NADH + H+ (R00243, EC 1.4.1.3). Catalysed by glutamate dehydrogenase (NAD(P)+): BN1229_v1_0553.
  2-Oxoglutarate <=> Succinyl-CoA. 2-Oxoglutarate + CoA + NAD+ <=> Succinyl-CoA + CO2 + NADH + H+ (R08549, EC 1.2.1.105). Catalysed by 2-oxoglutarate dehydrogenase E1 component: sucA (BN1229_v1_1125); dihydrolipoyl dehydrogenase: lpd, pdhL; 2-oxoglutarate dehydrogenase E2 component (dihydrolipoamide succinyltransferase): sucB (BN1229_v1_1126).
  L-Glutamate <=> L-Glutamyl-tRNA(Glu). tRNA(Glu) + L-Glutamate + ATP <=> L-Glutamyl-tRNA(Glu) + Diphosphate + AMP (R05578, EC 6.1.1.17). Catalysed by glutamyl-tRNA synthetase: gltX (BN1229_v1_2865), gltX (BN1229_v1_2951).
  5-Aminolevulinate <=> Porphobilinogen. 2 5-Aminolevulinate <=> Porphobilinogen + 2 H2O (R00036, EC 4.2.1.24). Catalysed by porphobilinogen synthase: hemB (BN1229_v1_2571).
  Porphobilinogen <=> Hydroxymethylbilane. 4 Porphobilinogen + H2O <=> Hydroxymethylbilane + 4 Ammonia (R00084, EC 2.5.1.61). Catalysed by hydroxymethylbilane synthase: hemC (BN1229_v1_1176).
  Hydroxymethylbilane <=> Uroporphyrinogen III. Hydroxymethylbilane <=> Uroporphyrinogen III + H2O (R03165, EC 4.2.1.75). Catalysed by uroporphyrinogen-III synthase: BN1229_v1_1175.
  Uroporphyrinogen III <=> Precorrin 2. 2 S-Adenosyl-L-methionine + Uroporphyrinogen III <=> 2 S-Adenosyl-L-homocysteine + Precorrin 2 (R03194, EC 2.1.1.107). Catalysed by uroporphyrin-III C-methyltransferase / precorrin-2 dehydrogenase / sirohydrochlorin ferrochelatase: cysG (BN1229_v1_0952), cysG (BN1229_v1_1475); uroporphyrin-III C-methyltransferase: BN1229_v1_2756.
  Precorrin 2 <=> Sirohydrochlorin. Precorrin 2 + NAD+ <=> Sirohydrochlorin + NADH + H+ (R03947, EC 1.3.1.76). Catalysed by uroporphyrin-III C-methyltransferase / precorrin-2 dehydrogenase / sirohydrochlorin ferrochelatase: cysG.
  3-Phospho-D-glycerate <=> 3-Phosphonooxypyruvate. 3-Phospho-D-glycerate + NAD+ <=> 3-Phosphonooxypyruvate + NADH + H+ (R01513, EC 1.1.1.95). Catalysed by D-3-phosphoglycerate dehydrogenase / 2-oxoglutarate reductase: serA (BN1229_v1_0253).
  D-Ribose 5-phosphate <=> 5-Phospho-alpha-D-ribose 1-diphosphate. ATP + D-Ribose 5-phosphate <=> AMP + 5-Phospho-alpha-D-ribose 1-diphosphate (R01049, EC 2.7.6.1). Catalysed by ribose-phosphate pyrophosphokinase: prsA (BN1229_v1_2437).
  D-Lysine <=> 6-Amino-2-oxohexanoate. D-Lysine + 2-Oxo acid <=> 6-Amino-2-oxohexanoate + D-Amino acid (R02851, EC 2.6.1.21). Catalysed by D-alanine transaminase: BN1229_v1_3121.
  L-Serine <=> O-Acetyl-L-serine. L-Serine + Acetyl-CoA <=> O-Acetyl-L-serine + CoA (R00586, EC 2.3.1.30). Catalysed by serine O-acetyltransferase: cysE (BN1229_v1_3076).
  Hydrogen sulfide + O-Acetyl-L-serine <=> Acetate + L-Cysteine. O-Acetyl-L-serine + Hydrogen sulfide <=> L-Cysteine + Acetate (R00897, EC 2.5.1.47). Catalysed by cysteine synthase: cysK (BN1229_v1_1201), BN1229_v1_2808.
  L-Serine <=> 5,10-Methylenetetrahydromethanopterin. L-Serine + 5,6,7,8-Tetrahydromethanopterin <=> 5,10-Methylenetetrahydromethanopterin + Glycine + H2O (R09099, EC 2.1.2.1). Catalysed by glycine hydroxymethyltransferase: glyA.
  5,10-Methylenetetrahydromethanopterin <=> 5,10-Methenyltetrahydromethanopterin. 5,10-Methylenetetrahydromethanopterin + NADP+ <=> 5,10-Methenyltetrahydromethanopterin + NADPH (R08059, EC 1.5.1.-). Catalysed by methylene-tetrahydromethanopterin dehydrogenase: mtdB (BN1229_v1_0590).
  2-Phospho-D-glycerate <=> 3-Phospho-D-glycerate (R01518, EC 5.4.2.11). Catalysed by 2,3-bisphosphoglycerate-dependent phosphoglycerate mutase: gpmA (BN1229_v1_0896).
  alpha-D-Glucose 6-phosphate <=> beta-D-Fructose 6-phosphate (R02740, EC 5.3.1.9). Catalysed by glucose-6-phosphate isomerase: BN1229_v1_0149.
  Formate <=> CO2. Formate + NAD+ <=> H+ + CO2 + NADH (R00519, EC 1.17.1.9). Catalysed by formate dehydrogenase major subunit: BN1229_v1_1607, BN1229_v1_2774, BN1229_v1_3218, BN1229_v1_3567; formate dehydrogenase iron-sulfur subunit: fdhB (BN1229_v1_1609), BN1229_v1_2773, fdhB (BN1229_v1_3217); formate dehydrogenase subunit delta: BN1229_v1_2776; formate dehydrogenase subunit gamma: BN1229_v1_1611, BN1229_v1_2772, BN1229_v1_3216; formate dehydrogenase beta subunit: BN1229_v1_3568.
  2,3-Dihydroxytoluene <=> 2-Hydroxy-6-keto-2,4-heptadienoate. 2,3-Dihydroxytoluene + Oxygen <=> 2-Hydroxy-6-keto-2,4-heptadienoate (R04089, EC 1.13.11.2). Catalysed by catechol 2,3-dioxygenase: BN1229_v1_4045.
  Formylmethanofuran <=> Formate. Formylmethanofuran + H2O <=> Formate + Methanofuran (R08060, EC 1.2.7.12). Catalysed by formylmethanofuran dehydrogenase subunit A: fhcA; formylmethanofuran dehydrogenase subunit B: BN1229_v1_1881; formylmethanofuran dehydrogenase subunit C: BN1229_v1_0556.
  Methylamine <=> Formaldehyde. Methylamine + H2O + 2 Amicyanin <=> Formaldehyde + Ammonia + 2 Reduced amicyanin + 2 H+ (R00606, EC 1.4.9.1). Catalysed by methylamine dehydrogenase light chain: mauA (BN1229_v1_3758); methylamine dehydrogenase heavy chain: mauB (BN1229_v1_3755).
  Formaldehyde <=> 5,10-Methylenetetrahydromethanopterin. 5,6,7,8-Tetrahydromethanopterin + Formaldehyde <=> 5,10-Methylenetetrahydromethanopterin + H2O (R08058, EC 4.2.1.147). Catalysed by 5,6,7,8-tetrahydromethanopterin hydro-lyase: fae (BN1229_v1_0585), BN1229_v1_1273.
  Methylamine <=> N-Methyl-L-glutamate. Methylamine + L-Glutamate <=> Ammonia + N-Methyl-L-glutamate (R01586, EC 2.1.1.21). Catalysed by methylamine---glutamate N-methyltransferase subunit A: glxB (BN1229_v1_1165); methylamine---glutamate N-methyltransferase subunit B: glxC (BN1229_v1_1166); methylamine---glutamate N-methyltransferase subunit C: BN1229_v1_1167.
  N-Methyl-L-glutamate <=> Formaldehyde. N-Methyl-L-glutamate + Acceptor + H2O <=> L-Glutamate + Formaldehyde + Reduced acceptor (R00609, EC 1.5.99.5). Catalysed by methylglutamate dehydrogenase subunit A: soxB (BN1229_v1_1160); methylglutamate dehydrogenase subunit B: soxD (BN1229_v1_1161); methylglutamate dehydrogenase subunit C: soxA (BN1229_v1_1162); methylglutamate dehydrogenase subunit D: soxG (BN1229_v1_1163).
  Toluene <=> 3-Cresol. Toluene + Oxygen + NADPH + H+ <=> 3-Cresol + NADP+ + H2O (R03562, EC 1.14.13.-). Catalysed by toluene monooxygenase system ferredoxin subunit: msmC; toluene monooxygenase electron transfer component: msmD.
  Toluene <=> 4-Cresol. Toluene + NADH + H+ + Oxygen <=> 4-Cresol + NAD+ + H2O (R05666, EC 1.14.13.236). Catalysed by toluene monooxygenase system ferredoxin subunit: msmC; toluene monooxygenase electron transfer component: msmD.
  L-Aspartate 4-semialdehyde <=> (2S,4S)-4-Hydroxy-2,3,4,5-tetrahydrodipicolinate. L-Aspartate 4-semialdehyde + Pyruvate <=> (2S,4S)-4-Hydroxy-2,3,4,5-tetrahydrodipicolinate + H2O (R10147, EC 4.3.3.7). Catalysed by 4-hydroxy-tetrahydrodipicolinate synthase: dapA (BN1229_v1_2892).
  L-2,4-Diaminobutanoate <=> 1,3-Diaminopropane. L-2,4-Diaminobutanoate <=> 1,3-Diaminopropane + CO2 (R07650, EC 4.1.1.86). Catalysed by L-2,4-diaminobutyrate decarboxylase: BN1229_v1_2527.
  3-Hydroxypimeloyl-CoA <=> 3-Oxopimeloyl-CoA. 3-Hydroxypimeloyl-CoA + NAD+ <=> 3-Oxopimeloyl-CoA + NADH + H+ (R05305, EC 1.1.1.35). Catalysed by 3-hydroxyacyl-CoA dehydrogenase / enoyl-CoA hydratase / 3-hydroxybutyryl-CoA epimerase: BN1229_v1_3032.
  Urea <=> HCO3- + Ammonia. Urea + 2 H2O <=> HCO3- + 2 Ammonia (R13420, EC 3.5.1.5). Catalysed by urease subunit alpha: ureC (BN1229_v1_1715); urease subunit gamma/beta: ureAB (BN1229_v1_1714).
  Ammonia <=> L-Glutamine. ATP + L-Glutamate + Ammonia <=> ADP + Orthophosphate + L-Glutamine (R00253, EC 6.3.1.2). Catalysed by glutamine synthetase: glnA (BN1229_v1_2843).
  Urate <=> 5-Hydroxyisourate. Urate + NADH + H+ + Oxygen <=> 5-Hydroxyisourate + NAD+ + H2O (R09514, EC 1.14.13.113). Catalysed by FAD-dependent urate hydroxylase: BN1229_v1_3426.
  3'-Phosphoadenylyl sulfate <=> Adenylyl sulfate. 3'-Phosphoadenylyl sulfate + H2O <=> Adenylyl sulfate + Orthophosphate (R00508, EC 3.1.3.7). Catalysed by 3'(2'), 5'-bisphosphate nucleotidase: BN1229_v1_3654.
  Sulfite <=> Sulfate. Sulfite + Quinone + H2O <=> Sulfate + Hydroquinone (R11487, EC 1.8.5.6). Catalysed by sulfite dehydrogenase (quinone) subunit SoeA: BN1229_v1_2356; sulfite dehydrogenase (quinone) subunit SoeB: BN1229_v1_2357; sulfite dehydrogenase (quinone) subunit SoeC: BN1229_v1_2358.
  O-Succinyl-L-homoserine + Hydrogen sulfide <=> L-Homocysteine + Succinate (R01288, EC 2.5.1.-). Catalysed by O-succinylhomoserine sulfhydrylase: metZ (BN1229_v1_1327).
  Thiosulfate <=> Sulfite. Thiosulfate + Cyanide ion <=> Sulfite + Thiocyanate (R01931, EC 2.8.1.1). Catalysed by thiosulfate/3-mercaptopyruvate sulfurtransferase: sseA (BN1229_v1_2807).
  D-Glucose 1-phosphate <=> UDP-glucose. UTP + D-Glucose 1-phosphate <=> Diphosphate + UDP-glucose (R00289, EC 2.7.7.9). Catalysed by UTP--glucose-1-phosphate uridylyltransferase: exoN (BN1229_v1_2310).
  UDP-glucose <=> UDP-glucuronate. UDP-glucose + H2O + 2 NAD+ <=> UDP-glucuronate + 2 NADH + 2 H+ (R00286, EC 1.1.1.22). Catalysed by UDPglucose 6-dehydrogenase: rkpK (BN1229_v1_3576).
  O-Phospho-L-serine <=> L-Serine. O-Phospho-L-serine + H2O <=> L-Serine + Orthophosphate (R00582, EC 3.1.3.3). Catalysed by phosphoserine phosphatase: serB (BN1229_v1_2881).
  Ethanol <=> Acetaldehyde. Ethanol + NADP+ <=> Acetaldehyde + NADPH + H+ (R00746, EC 1.1.1.2). Catalysed by alcohol/geraniol dehydrogenase (NADP+): yjgB (BN1229_v1_1226).
  Ethanol <=> Acetaldehyde. Ethanol + NAD+ <=> Acetaldehyde + NADH + H+ (R00754, EC 1.1.1.1). Catalysed by alcohol dehydrogenase, propanol-preferring: adhA (BN1229_v1_1861).
  D-Fructose 1-phosphate <=> Glycerone phosphate. D-Fructose 1-phosphate <=> Glycerone phosphate + D-Glyceraldehyde (R02568, EC 4.1.2.13). Catalysed by fructose-bisphosphate aldolase, class I: BN1229_v1_0220.
  beta-D-Glucose <=> beta-D-Glucose 6-phosphate. ATP + beta-D-Glucose <=> ADP + beta-D-Glucose 6-phosphate (R01600, EC 2.7.1.2). Catalysed by glucokinase: BN1229_v1_0391.
  alpha-D-Glucose <=> alpha-D-Glucose 6-phosphate. ATP + alpha-D-Glucose <=> ADP + alpha-D-Glucose 6-phosphate (R01786, EC 2.7.1.2). Catalysed by glucokinase: BN1229_v1_0391.
  D-Glucose 1-phosphate <=> alpha-D-Glucose 6-phosphate (R00959, EC 5.4.2.2). Catalysed by phosphomannomutase / phosphoglucomutase: BN1229_v1_3339.
  Benzoyl phosphate <=> Benzoate. Benzoyl phosphate + H2O <=> Benzoate + Orthophosphate (R01421, EC 3.6.1.7). Catalysed by acylphosphatase: acyP (BN1229_v1_2164).
  Cholesterol <=> Cholest-4-en-3-one. Cholesterol + Oxygen <=> Cholest-4-en-3-one + Hydrogen peroxide (R01459, EC 1.1.3.6). Catalysed by cholesterol oxidase: BN1229_v1_0803, BN1229_v1_2983.
  Pyridoxamine <=> Pyridoxal. Pyridoxamine + H2O + Oxygen <=> Pyridoxal + Ammonia + Hydrogen peroxide (R01710, EC 1.4.3.5). Catalysed by pyridoxamine 5'-phosphate oxidase: pdxH (BN1229_v1_2344).
  Pyridoxine <=> Pyridoxal. Pyridoxine + Oxygen <=> Pyridoxal + Hydrogen peroxide (R01711, EC 1.4.3.5). Catalysed by pyridoxamine 5'-phosphate oxidase: pdxH.
  L-Homoserine <=> O-Phospho-L-homoserine. ATP + L-Homoserine <=> ADP + O-Phospho-L-homoserine (R01771, EC 2.7.1.39). Catalysed by homoserine kinase type II: thrB (BN1229_v1_3858).
  O-Phospho-L-homoserine <=> L-Threonine. O-Phospho-L-homoserine + H2O <=> L-Threonine + Orthophosphate (R01466, EC 4.2.3.1). Catalysed by threonine synthase: BN1229_v1_2465, thrC (BN1229_v1_3850).
  L-Homoserine <=> L-Aspartate 4-semialdehyde. L-Homoserine + NAD+ <=> L-Aspartate 4-semialdehyde + NADH + H+ (R01773, EC 1.1.1.3). Catalysed by homoserine dehydrogenase: hom (BN1229_v1_0519).
  L-Homoserine <=> L-Aspartate 4-semialdehyde. L-Homoserine + NADP+ <=> L-Aspartate 4-semialdehyde + NADPH + H+ (R01775, EC 1.1.1.3). Catalysed by homoserine dehydrogenase: hom.
  L-Homoserine <=> O-Succinyl-L-homoserine. Succinyl-CoA + L-Homoserine <=> CoA + O-Succinyl-L-homoserine (R01777, EC 2.3.1.46). Catalysed by homoserine O-acetyltransferase/O-succinyltransferase: metX (BN1229_v1_2197).
  N-Succinyl-LL-2,6-diaminoheptanedioate <=> LL-2,6-Diaminoheptanedioate. N-Succinyl-LL-2,6-diaminoheptanedioate + H2O <=> Succinate + LL-2,6-Diaminoheptanedioate (R02734, EC 3.5.1.18). Catalysed by succinyl-diaminopimelate desuccinylase: dapE (BN1229_v1_1333).
  LL-2,6-Diaminoheptanedioate <=> meso-2,6-Diaminoheptanedioate (R02735, EC 5.1.1.7). Catalysed by diaminopimelate epimerase: dapF (BN1229_v1_0882).
  meso-2,6-Diaminoheptanedioate <=> L-Lysine. meso-2,6-Diaminoheptanedioate <=> L-Lysine + CO2 (R00451, EC 4.1.1.20). Catalysed by diaminopimelate decarboxylase: lysA (BN1229_v1_1340).
  L-Fuculose 1-phosphate <=> (S)-Lactaldehyde + Glycerone phosphate. L-Fuculose 1-phosphate <=> Glycerone phosphate + (S)-Lactaldehyde (R02262, EC 4.1.2.17). Catalysed by L-fuculose-phosphate aldolase: BN1229_v1_2421.
  Geraniol <=> Geranial. Geraniol + NADP+ <=> Geranial + NADPH + H+ (R03581, EC 1.1.1.183). Catalysed by alcohol/geraniol dehydrogenase (NADP+): yjgB.
  (2E)-5-Methylhexa-2,4-dienoyl-CoA <=> 3-Hydroxy-5-methylhex-4-enoyl-CoA. (2E)-5-Methylhexa-2,4-dienoyl-CoA + H2O <=> 3-Hydroxy-5-methylhex-4-enoyl-CoA (R08093, EC 4.2.1.17). Catalysed by enoyl-CoA hydratase: paaF, fadB; 3-hydroxyacyl-CoA dehydrogenase / enoyl-CoA hydratase / 3-hydroxybutyryl-CoA epimerase: BN1229_v1_3032.
  3-Hydroxy-5-methylhex-4-enoyl-CoA <=> 5-Methyl-3-oxo-4-hexenoyl-CoA. 3-Hydroxy-5-methylhex-4-enoyl-CoA + NAD+ <=> 5-Methyl-3-oxo-4-hexenoyl-CoA + NADH + H+ (R08094, EC 1.1.1.35). Catalysed by 3-hydroxyacyl-CoA dehydrogenase / enoyl-CoA hydratase / 3-hydroxybutyryl-CoA epimerase: BN1229_v1_3032.
  O-Phospho-L-serine <=> 3-Phosphonooxypyruvate. O-Phospho-L-serine + 2-Oxoglutarate <=> 3-Phosphonooxypyruvate + L-Glutamate (R04173, EC 2.6.1.52). Catalysed by phosphoserine aminotransferase: serC (BN1229_v1_0252).
  2,3,4,5-Tetrahydrodipicolinate <=> (2S,4S)-4-Hydroxy-2,3,4,5-tetrahydrodipicolinate. 2,3,4,5-Tetrahydrodipicolinate + NAD+ + H2O <=> (2S,4S)-4-Hydroxy-2,3,4,5-tetrahydrodipicolinate + NADH + H+ (R04198, EC 1.17.1.8). Catalysed by 4-hydroxy-tetrahydrodipicolinate reductase: dapB (BN1229_v1_0897).
  2,3,4,5-Tetrahydrodipicolinate <=> (2S,4S)-4-Hydroxy-2,3,4,5-tetrahydrodipicolinate. 2,3,4,5-Tetrahydrodipicolinate + NADP+ + H2O <=> (2S,4S)-4-Hydroxy-2,3,4,5-tetrahydrodipicolinate + NADPH + H+ (R04199, EC 1.17.1.8). Catalysed by 4-hydroxy-tetrahydrodipicolinate reductase: dapB.
  2,3,4,5-Tetrahydrodipicolinate <=> N-Succinyl-2-L-amino-6-oxoheptanedioate. Succinyl-CoA + 2,3,4,5-Tetrahydrodipicolinate + H2O <=> CoA + N-Succinyl-2-L-amino-6-oxoheptanedioate (R04365, EC 2.3.1.117). Catalysed by 2,3,4,5-tetrahydropyridine-2,6-dicarboxylate N-succinyltransferase: dapD (BN1229_v1_1335).
  N-Succinyl-LL-2,6-diaminoheptanedioate <=> N-Succinyl-2-L-amino-6-oxoheptanedioate. N-Succinyl-LL-2,6-diaminoheptanedioate + 2-Oxoglutarate <=> N-Succinyl-2-L-amino-6-oxoheptanedioate + L-Glutamate (R04475, EC 2.6.1.17). Catalysed by acetylornithine/N-succinyldiaminopimelate aminotransferase: argD (BN1229_v1_1322).
  3-Sulfocatechol <=> 2-Hydroxymuconate. 3-Sulfocatechol + Oxygen + H2O <=> 2-Hydroxymuconate + Sulfite (R07795, EC 1.13.11.2). Catalysed by catechol 2,3-dioxygenase: BN1229_v1_4045.
  Chloroacetic acid <=> Glycolate. Chloroacetic acid + H2O <=> Glycolate + Hydrochloric acid (R05287, EC 3.8.1.2). Catalysed by 2-haloacid dehalogenase: BN1229_v1_0067, BN1229_v1_1652.
  2-Chloroethanol <=> Chloroacetaldehyde. 2-Chloroethanol + 2 Ferricytochrome cL <=> Chloroacetaldehyde + 2 Ferrocytochrome cL + 2 H+ (R09128, EC 1.1.2.7). Catalysed by methanol dehydrogenase (cytochrome c) subunit 1: mxaF; methanol dehydrogenase (cytochrome c) subunit 2: mxaI.
  trans-3-Chloro-2-propene-1-ol <=> trans-3-Chloroallyl aldehyde. trans-3-Chloro-2-propene-1-ol + NAD+ <=> trans-3-Chloroallyl aldehyde + NADH + H+ (R05233, EC 1.1.1.1). Catalysed by alcohol dehydrogenase, propanol-preferring: adhA.
  cis-3-Chloro-2-propene-1-ol <=> cis-3-Chloroallyl aldehyde. cis-3-Chloro-2-propene-1-ol + NAD+ <=> cis-3-Chloroallyl aldehyde + NADH + H+ (R05234, EC 1.1.1.1). Catalysed by alcohol dehydrogenase, propanol-preferring: adhA.
  3-Vinylcatechol <=> 2-Hydroxy-6-oxoocta-2,4,7-trienoate. 3-Vinylcatechol + Oxygen <=> 2-Hydroxy-6-oxoocta-2,4,7-trienoate (R05404, EC 1.13.11.2). Catalysed by catechol 2,3-dioxygenase: BN1229_v1_4045.
  Phenylpropanoate <=> cis-3-(Carboxy-ethyl)-3,5-cyclo-hexadiene-1,2-diol. Phenylpropanoate + Oxygen + NADH + H+ <=> cis-3-(Carboxy-ethyl)-3,5-cyclo-hexadiene-1,2-diol + NAD+ (R06782, EC 1.14.12.19). Catalysed by 3-phenylpropionate/trans-cinnamate dioxygenase ferredoxin reductase component: fdr.
  4-Chlorocatechol <=> 5-Chloro-2-hydroxymuconic semialdehyde. 4-Chlorocatechol + Oxygen <=> 5-Chloro-2-hydroxymuconic semialdehyde (R05406, EC 1.13.11.2). Catalysed by catechol 2,3-dioxygenase: BN1229_v1_4045.
  Lactoyl-CoA <=> (S)-Lactate. Lactoyl-CoA + Acetate <=> (S)-Lactate + Acetyl-CoA (R05508, EC 2.8.3.1). Catalysed by propionate CoA-transferase: BN1229_v1_2381.
  N-Cyclohexylformamide <=> Cyclohexyl isocyanide. N-Cyclohexylformamide <=> Cyclohexyl isocyanide + H2O (R05771, EC 4.2.1.103). Catalysed by cyclohexyl-isocyanide hydratase: inhA (BN1229_v1_1638).
  1-Hydroxymethylnaphthalene <=> 1-Naphthaldehyde. 1-Hydroxymethylnaphthalene + NAD+ <=> 1-Naphthaldehyde + NADH + H+ (R06917, EC 1.1.1.1). Catalysed by alcohol dehydrogenase, propanol-preferring: adhA.
  (2-Naphthyl)methanol <=> 2-Naphthaldehyde. (2-Naphthyl)methanol + NAD+ <=> 2-Naphthaldehyde + NADH + H+ (R06927, EC 1.1.1.1). Catalysed by alcohol dehydrogenase, propanol-preferring: adhA.
  Phenylacetonitrile <=> Phenylacetic acid. Phenylacetonitrile + 2 H2O <=> Phenylacetic acid + Ammonia (R07855, EC 3.5.5.1). Catalysed by nitrilase: BN1229_v1_1639, BN1229_v1_1720.
  3-Hydroxy-5-oxohexanoate <=> 3-Hydroxy-5-oxohexanoyl-CoA. 3-Hydroxy-5-oxohexanoate + Acetyl-CoA <=> 3-Hydroxy-5-oxohexanoyl-CoA + Acetate (R07832, EC 2.8.3.8). Catalysed by acetate CoA/acetoacetate CoA-transferase alpha subunit: atoD (BN1229_v1_3813); acetate CoA/acetoacetate CoA-transferase beta subunit: atoA (BN1229_v1_3814).
  Benzonitrile <=> Benzoate. Benzonitrile + 2 H2O <=> Benzoate + Ammonia (R05591, EC 3.5.5.1). Catalysed by nitrilase: BN1229_v1_1639, BN1229_v1_1720.
  Trinitrotoluene <=> 4-Hydroxylamino-2,6-dinitrotoluene. Trinitrotoluene + 2 NADPH + 2 H+ <=> 4-Hydroxylamino-2,6-dinitrotoluene + 2 NADP+ + H2O (R08014, EC 1.-.-.-). Catalysed by N-ethylmaleimide reductase: nemA (BN1229_v1_0192).
  Trinitrotoluene <=> 4-Hydroxylamino-2,6-dinitrotoluene. Trinitrotoluene + 2 NADH + 2 H+ <=> 4-Hydroxylamino-2,6-dinitrotoluene + 2 NAD+ + H2O (R08017, EC 1.-.-.-). Catalysed by N-ethylmaleimide reductase: nemA.
  Trinitrotoluene <=> 2-Hydroxylamino-4,6-dinitrotoluene. Trinitrotoluene + 2 NADH + 2 H+ <=> 2-Hydroxylamino-4,6-dinitrotoluene + 2 NAD+ + H2O (R08042, EC 1.-.-.-). Catalysed by N-ethylmaleimide reductase: nemA.
  Nerol <=> cis-Citral. Nerol + NADP+ <=> cis-Citral + NADPH + H+ (R08083, EC 1.1.1.183). Catalysed by alcohol/geraniol dehydrogenase (NADP+): yjgB.
  Links (R)-(+)-Citronellal and Citronellate. (R)-(+)-Citronellal + NAD+ + H2O <=> Citronellate + NADH + H+ (R08087, EC 1.2.1.-). Catalysed by citronellol/citronellal dehydrogenase: BN1229_v1_0112.
  Links (S)-(-)-Citronellal and Citronellate. (S)-(-)-Citronellal + NAD+ + H2O <=> Citronellate + NADH + H+ (R08096, EC 1.2.1.-). Catalysed by citronellol/citronellal dehydrogenase: BN1229_v1_0112.
  Ethanol <=> Acetaldehyde. Ethanol + 2 Ferricytochrome cL <=> Acetaldehyde + 2 Ferrocytochrome cL + 2 H+ (R09127, EC 1.1.2.7). Catalysed by methanol dehydrogenase (cytochrome c) subunit 1: mxaF; methanol dehydrogenase (cytochrome c) subunit 2: mxaI.
  Methanesulfonic acid <=> Sulfite. Methanesulfonic acid + NADH + H+ + Oxygen <=> Formaldehyde + NAD+ + Sulfite + H2O (R09513, EC 1.14.13.111). Catalysed by toluene monooxygenase system ferredoxin subunit: msmC; toluene monooxygenase electron transfer component: msmD; methanesulfonate monooxygenase subunit alpha: msmA (BN1229_v1_2374); methanesulfonate monooxygenase subunit beta: msmB (BN1229_v1_2375).
  Links beta-Citronellol and (R)-(+)-Citronellal. beta-Citronellol + NAD+ <=> (R)-(+)-Citronellal + NADH + H+ (R10125, EC 1.1.1.-). Catalysed by citronellol/citronellal dehydrogenase: BN1229_v1_0112.
  Links (-)-Citronellol and (S)-(-)-Citronellal. (-)-Citronellol + NAD+ <=> (S)-(-)-Citronellal + NADH + H+ (R10126, EC 1.1.1.-). Catalysed by citronellol/citronellal dehydrogenase: BN1229_v1_0112.
  Oxamate <=> Ammonia + Oxalate. Oxamate + H2O <=> Oxalate + Ammonia (R11617, EC 3.5.1.126). Catalysed by oxamate amidohydrolase: BN1229_v1_2924.

[Other genes on the map]
  fdxB (BN1229_v1_2981): 2Fe-2S ferredoxin [K04755]
  mxaJ (BN1229_v1_3400): Protein MxaJ [K16254]
  mxaG (BN1229_v1_3399): Cytochrome c-L [K16255]
  mxaA (BN1229_v1_3395): MxaA protein [K16256]
  BN1229_v1_3394: von Willebrand factor A [K16257]
  BN1229_v1_3393: conserved protein of unknown function [K16258]
  BN1229_v1_3392: conserved protein of unknown function [K16259]
  BN1229_v1_3391: putative MxaD protein [K16260]

[Modules complete in this genome]
  Pentose phosphate pathway, non-oxidative phase, fructose-6P => ribose-5P (M00007)
  Assimilatory sulfate reduction, sulfate => H2S (M00176)
  Assimilatory nitrate reduction, nitrate => ammonia (M00531)
  Sulfur oxidation, SOX system, thiosulfate => sulfate (M00595)
  Phosphate acetyltransferase-acetate kinase pathway, acetyl-CoA => acetate (M00579)
  CAM (Crassulacean acid metabolism), dark (M00168)
  CAM (Crassulacean acid metabolism), light (M00169)
  Sulfide oxidation, sulfide => sulfur (M00985)

[Related pathways]
  Glycolysis / Gluconeogenesis; Citrate cycle (TCA cycle); Pentose phosphate pathway; Fructose and mannose metabolism; Ascorbate and aldarate metabolism; Purine metabolism; Glycine, serine and threonine metabolism; Lysine biosynthesis; Lysine degradation; Tyrosine metabolism; Phenylalanine metabolism; Chlorocyclohexane and chlorobenzene degradation; Benzoate degradation; Inositol phosphate metabolism; Pyruvate metabolism; Xylene degradation; Toluene degradation; Chloroalkane and chloroalkene degradation; Naphthalene degradation; Aminobenzoate degradation; Glyoxylate and dicarboxylate metabolism; Nitrotoluene degradation; Styrene degradation; Methane metabolism; Carbon fixation by Calvin cycle; Other carbon fixation pathways; Vitamin B6 metabolism; Nicotinate and nicotinamide metabolism; Pinene, camphor and geraniol degradation; Nitrogen metabolism; Sulfur metabolism; Caprolactam degradation
